Automatically generated from KEGG database (eljungqvist/eciGEL): Lysine degradation
Organism: an organism or community that the file does not name
13 reactions and 17 genes.

reaction | equation | compartment | EC | gene rule | PMID
acetyl-CoA:acetyl-CoA C-acetyltransferase | 2 Acetyl-CoA <-> CoA + Acetoacetyl-CoA | cytosol | 2.3.1.9, 2.3.1.16 | IB49_09535 or IB49_01860 or IB49_07135 or IB49_05740 | -
Butanoyl-CoA:acetoacetate CoA-transferase | Butanoyl-CoA + Acetoacetate <-> Butanoic acid + Acetoacetyl-CoA | cytosol | 2.8.3.9 | IB49_01875 | -
L-lysine carboxy-lyase (cadaverine-forming) | L-Lysine + H+ <-> CO2 + Cadaverine | cytosol | 4.1.1.18 | IB49_15600 | -
cadaverine:2-oxoglutarate aminotransferase | 2-Oxoglutarate + Cadaverine <-> L-Glutamate + 5-Aminopentanal | cytosol | 2.6.1.82 | IB49_11235 | -
L-2-aminoadipate:2-oxoglutarate aminotransferase | 2-Oxoglutarate + L-2-Aminoadipate <-> L-Glutamate + 2-Oxoadipate | cytosol | 2.6.1.39 | IB49_13970 | -
5-aminopentanoate:2-oxoglutarate aminotransferase | 2-Oxoglutarate + 5-Aminopentanoate <-> L-Glutamate + 5-Oxopentanoate | cytosol | 2.6.1.48 | IB49_11235 | -
glutarate-semialdehyde:NAD+ oxidoreductase | H2O + NAD+ + 5-Oxopentanoate -> NADH + 2 H+ + Glutarate | cytosol | 1.2.1.20 | IB49_05715 | -
2-oxoadipate dehydrogenase complex | NAD+ + CoA + 2-Oxoadipate -> NADH + CO2 + Glutaryl-CoA | cytosol | 1.2.4.2, 1.8.1.4, 2.3.1.61 | IB49_15580 or IB49_15395 or IB49_03685 | -
glutaryl-CoA:electron-transfer flavoprotein 2,3-oxidoreductase (decarboxylating) | H+ + Glutaryl-CoA + Electron-transferring flavoprotein <-> CO2 + Crotonoyl-CoA + Reduced electron-transferring flavoprotein | cytosol | 1.3.8.6 | IB49_12835 | -
(S)-3-hydroxybutanoyl-CoA hydro-lyase | (S)-3-Hydroxybutanoyl-CoA <-> H2O + Crotonoyl-CoA | cytosol | 4.2.1.17 | IB49_09530 or IB49_18375 or IB49_05315 | -
5-aminopentanal:NAD+ 1-oxidoreductase | H2O + NAD+ + 5-Aminopentanal -> NADH + 2 H+ + 5-Aminopentanoate | cytosol | 1.2.1.19 | IB49_05715 | -
5-aminopentanamide amidohydrolase | H2O + 5-Aminopentanamide -> Ammonia + H+ + 5-Aminopentanoate | cytosol | 3.5.1.30 | IB49_15035 | -
4-Trimethylammoniobutanal:NAD+ 1-oxidoreductase; | H2O + NAD+ + 4-Trimethylammoniobutanal -> NADH + 2 H+ + 4-Trimethylammoniobutanoate | cytosol | 1.2.1.3, 1.2.1.47 | IB49_05715 | -